One subsystem of SRR9205841.asm1 (Gibbons-Lab/2021_microbiome_course_data), a genome-scale metabolic model of an organism or community that the file does not name: 13 reactions and 22 genes.
The model file names no subsystems; reactions are grouped by the subsystem or pathway that their identifiers have in BiGG, VMH, KEGG or MetaCyc, so a group may be only a fragment of its pathway.

1. L-arginine transport via ABC system, EC 3.6.3.21
   L-Arginine [extracellular space] + ATP [cytosol] + H2O [cytosol] -> ADP [cytosol] + L-Arginine [cytosol] + H+ [cytosol] + Phosphate [cytosol]
   Genes: k141_13_59 or k141_279_165 or k141_453_158 or k141_478_105 or (k141_467_64 and k141_483_24) or (k141_467_66 and k141_478_104 and k141_483_23)
   Rhea 29879, 29880; MetaNetX MNXR95952

2. L-asparagine transport via ABC system
   L-Asparagine [extracellular space] + ATP [cytosol] + H2O [cytosol] -> ADP [cytosol] + L-Asparagine [cytosol] + H+ [cytosol] + Phosphate [cytosol]
   Genes: k141_13_59 or k141_279_165 or k141_453_158 or k141_478_105
   MetaNetX MNXR96065

3. Glycine transport via ABC system
   ATP [cytosol] + Glycine [extracellular space] + H2O [cytosol] -> ADP [cytosol] + Glycine [cytosol] + H+ [cytosol] + Phosphate [cytosol]
   Genes: k141_13_59 or k141_279_165 or k141_453_158 or k141_478_105
   MetaNetX MNXR100367

4. L-lysine transport via ABC system, EC 3.6.3.21
   ATP [cytosol] + H2O [cytosol] + L-Lysine [extracellular space] -> ADP [cytosol] + H+ [cytosol] + L-Lysine [cytosol] + Phosphate [cytosol]
   Genes: k141_13_59 or k141_279_165 or k141_453_158 or k141_478_105
   Rhea 29887, 29888; MetaNetX MNXR101265

5. NAabc
   ATP [cytosol] + H2O [cytosol] + Sodium [extracellular space] -> ADP [cytosol] + H+ [cytosol] + Sodium [cytosol] + Phosphate [cytosol]
   Genes: k141_13_92 or k141_467_50

6. NO3abc
   ATP [cytosol] + H2O [cytosol] + Nitrate [extracellular space] -> ADP [cytosol] + H+ [cytosol] + Nitrate [cytosol] + Phosphate [cytosol]
   Genes: k141_154_50 or k141_346_31

7. PHEabc
   ATP [cytosol] + H2O [cytosol] + L-Phenylalanine [extracellular space] -> ADP [cytosol] + H+ [cytosol] + L-Phenylalanine [cytosol] + Phosphate [cytosol]
   Genes: k141_13_59 or k141_279_165 or k141_453_158 or k141_478_105

8. PPATabc
   ATP [cytosol] + H2O [cytosol] + Phosphonate [extracellular space] -> ADP [cytosol] + H+ [cytosol] + Phosphate [cytosol] + Phosphonate [cytosol]
   Genes: k141_122_18 or k141_122_19

9. Raffinose transport via ABC system (import)
   ATP [cytosol] + H2O [cytosol] + Raffinose [extracellular space] -> ADP [cytosol] + H+ [cytosol] + Phosphate [cytosol] + Raffinose [cytosol]
   Genes: k141_193_6 and k141_367_17 and k141_367_19
   MetaNetX MNXR103417

10. L-serine transport via ABC system
   ATP [cytosol] + H2O [cytosol] + L-Serine [extracellular space] -> ADP [cytosol] + H+ [cytosol] + Phosphate [cytosol] + L-Serine [cytosol]
   Genes: k141_13_59 or k141_279_165 or k141_453_158 or k141_478_105
   MetaNetX MNXR104351

11. L-threonine transport via ABC system
   ATP [cytosol] + H2O [cytosol] + L-Threonine [extracellular space] -> ADP [cytosol] + H+ [cytosol] + Phosphate [cytosol] + L-Threonine [cytosol]
   Genes: k141_13_59 or k141_279_165 or k141_453_158 or k141_478_105 or (k141_31_120 and k141_31_121 and k141_45_49 and k141_45_50)
   MetaNetX MNXR104849

12. TRPabc
   ATP [cytosol] + H2O [cytosol] + L-Tryptophan [extracellular space] -> ADP [cytosol] + H+ [cytosol] + Phosphate [cytosol] + L-Tryptophan [cytosol]
   Genes: k141_13_59 or k141_279_165 or k141_453_158 or k141_478_105

13. TYRabc
   ATP [cytosol] + H2O [cytosol] + L-Tyrosine [extracellular space] -> ADP [cytosol] + H+ [cytosol] + Phosphate [cytosol] + L-Tyrosine [cytosol]
   Genes: k141_13_59 or k141_279_165 or k141_453_158 or k141_478_105

Subsystem: ATP-driven transport